bin_005 (David-Lee86/min-com-choc): L-citrulline degradation
Organism: an organism or community that the file does not name
3 reactions and 2 genes.

- carbamate + ATP ⇌ carbamoyl phosphate + ADP in the cytosol. ATP:carbamate phosphotransferase, no gene assigned.
- L-ornithine + carbamoyl phosphate ⇌ H+ + L-citrulline + phosphate in the cytosol. Carbamoyl-phosphate:L-ornithine carbamoyltransferase, encoded by (bin_005_contig7_22144_22860_+) or (bin_005_contig7_21845_22138_+).
- carbamate + 2 H+ → CO2 + ammonium in the cytosol. cyanase, no gene assigned.

Genes: bin_005_contig7_22144_22860_+, bin_005_contig7_21845_22138_+